GCA_000742135.1 (dienerlab/2026_strain_course): heterolactic fermentation
Organism: an organism or community that the file does not name
86 reactions and 39 genes.

reaction | equation | compartment | EC | gene rule | PMID
ATP:D-glucose 6-phosphotransferase | D-Glucose + ATP => H+ + ADP + D-glucose-6-phosphate | cytosol | 2.7.1.1, 2.7.1.2 | KN046818_1_3863 | -
D-glucose-6-phosphate aldose-ketose-isomerase | D-glucose-6-phosphate <=> D-fructose-6-phosphate | cytosol | 5.3.1.9 | KN046818_1_329 | -
beta-D-Glucose 6-phosphate ketol-isomerase | beta-D-Glucose 6-phosphate <=> D-fructose-6-phosphate | cytosol | 5.3.1.9 | KN046818_1_329 | -
D-glucose-6-phosphate:NADP+ 1-oxidoreductase | NADP + D-glucose-6-phosphate <=> H+ + NADPH + 6-phospho-D-glucono-1-5-lactone | cytosol | 1.1.1.49 | KN046818_1_2737 | -
6-Phospho-D-glucono-1,5-lactone lactonohydrolase | H2O + 6-phospho-D-glucono-1-5-lactone => H+ + 6-Phospho-D-gluconate | cytosol | 3.1.1.31 | KN046818_1_1250 | -
beta-D-Glucose-6-phosphate:NADP+ 1-oxoreductase | NADP + beta-D-Glucose 6-phosphate <=> H+ + NADPH + 6-phospho-D-glucono-1-5-lactone | cytosol | 1.1.1.49 | KN046818_1_2737 | -
D-glucose-6-phosphate:NADP+ 1-oxidoreductase | NADP + 6-O-phosphonato-alpha-D-glucopyranose <=> H+ + NADPH + 6-phospho-D-glucono-1-5-lactone | cytosol | 1.1.1.49 | KN046818_1_2737 | -
alpha-D-Glucose 6-phosphate ketol-isomerase | D-glucose-6-phosphate <=> beta-D-Glucose 6-phosphate | cytosol | 5.3.1.9 | KN046818_1_329 | -
2-phospho-D-glycerate hydro-lyase (phosphoenolpyruvate-forming) | 2-Phospho-D-glycerate <=> H2O + Phosphoenolpyruvate | cytosol | 4.2.1.11 | KN046818_1_3455 | -
ATP:pyruvate 2-O-phosphotransferase | H+ + ADP + Phosphoenolpyruvate => Pyruvate + ATP | cytosol | 2.7.1.40 | KN046818_1_2513 or KN046818_1_2739 | -
(S)-Lactate:NAD+ oxidoreductase | NAD + L-Lactate <=> H+ + Pyruvate + NADH | cytosol | 1.1.1.27 | KN046818_1_2086 or KN046818_1_2461 | -
(R)-Lactate:NAD+ oxidoreductase | NAD + D-Lactate <=> H+ + Pyruvate + NADH | cytosol | 1.1.1.28 | KN046818_1_1898 | -
GTP:pyruvate 2-O-phosphotransferase | H+ + Phosphoenolpyruvate + GDP => Pyruvate + GTP | cytosol | 2.7.1.40 | KN046818_1_2513 or KN046818_1_2739 | -
CTP:pyruvate 2-O-phosphotransferase | H+ + Phosphoenolpyruvate + CDP => Pyruvate + CTP | cytosol | 2.7.1.40 | KN046818_1_2513 or KN046818_1_2739 | -
UTP:pyruvate 2-O-phosphotransferase | H+ + UDP + Phosphoenolpyruvate => Pyruvate + UTP | cytosol | 2.7.1.40 | KN046818_1_2513 or KN046818_1_2739 | -
ITP:pyruvate 2-O-phosphotransferase | H+ + Phosphoenolpyruvate + IDP => Pyruvate + ITP | cytosol | 2.7.1.40 | KN046818_1_2513 or KN046818_1_2739 | -
ITP:D-glucose 6-phosphotransferase | D-Glucose + ITP => H+ + D-glucose-6-phosphate + IDP | cytosol | 2.7.1.1, 2.7.1.2 | KN046818_1_3863 | -
ITP:D-fructose 6-phosphotransferase | D-Fructose + ITP => H+ + IDP + D-fructose-6-phosphate | cytosol | 2.7.1.1, 2.7.1.2 | KN046818_1_3863 | -
ITP:D-mannose 6-phosphotransferase | ITP + D-Mannose => H+ + IDP + D-mannose-6-phosphate | cytosol | 2.7.1.1, 2.7.1.2 | KN046818_1_3863 | -
ITP:D-glucosamine 6-phosphotransferase | ITP + GLUM => H+ + IDP + D-Glucosamine phosphate | cytosol | 2.7.1.1, 2.7.1.2 | KN046818_1_3863 | -
ITP:D-hexose 6-phosphotransferase | ITP + D-Hexose => IDP + D-Hexose 6-phosphate | cytosol | 2.7.1.1, 2.7.1.2 | KN046818_1_3863 | -
ITP:D-hexose 6-phosphotransferase | ITP + Sorbitol => H+ + IDP + Sorbitol 6-phosphate | cytosol | 2.7.1.1, 2.7.1.2 | KN046818_1_3863 | -
ITP:D-glucose 6-phosphotransferase | ITP + ALPHA-D-GLUCOSE => H+ + IDP + 6-O-phosphonato-alpha-D-glucopyranose | cytosol | 2.7.1.1, 2.7.1.2 | KN046818_1_3863 | -
alpha-D-Glucose 6-phosphate ketol-isomerase | 6-O-phosphonato-alpha-D-glucopyranose <=> 6-O-phosphonato-beta-D-fructofuranose | cytosol | 5.3.1.9 | KN046818_1_329 | -
ITP:D-glucose 6-phosphotransferase | beta-D-Glucose + ITP => H+ + IDP + beta-D-Glucose 6-phosphate | cytosol | 2.7.1.1, 2.7.1.2 | KN046818_1_3863 | -
ITP:D-fructose 6-phosphotransferase | D-Fructose + ITP => H+ + IDP + 6-O-phosphonato-beta-D-fructofuranose | cytosol | 2.7.1.1, 2.7.1.2 | KN046818_1_3863 | -
ITP:D-mannose 6-phosphotransferase | ITP + ALPHA-D-MANNOSE => H+ + IDP + D-mannose-6-phosphate | cytosol | 2.7.1.1, 2.7.1.2 | KN046818_1_3863 | -
ITP:D-mannose 6-phosphotransferase | ITP + beta-D-Mannose => H+ + IDP + D-mannose-6-phosphate | cytosol | 2.7.1.1, 2.7.1.2 | KN046818_1_3863 | -
ITP:D-glucosamine 6-phosphotransferase | ITP + beta-D-Glucosamine => H+ + IDP + D-Glucosamine phosphate | cytosol | 2.7.1.1, 2.7.1.2 | KN046818_1_3863 | -
dATP:pyruvate 2-O-phosphotransferase | H+ + Phosphoenolpyruvate + dADP => Pyruvate + dATP | cytosol | 2.7.1.40 | KN046818_1_2513 or KN046818_1_2739 | -
dATP:D-glucose 6-phosphotransferase | D-Glucose + dATP => H+ + D-glucose-6-phosphate + dADP | cytosol | 2.7.1.1, 2.7.1.2 | KN046818_1_3863 | -
dATP:D-fructose 6-phosphotransferase | D-Fructose + dATP => H+ + D-fructose-6-phosphate + dADP | cytosol | 2.7.1.1, 2.7.1.2 | KN046818_1_3863 | -
dATP:D-mannose 6-phosphotransferase | dATP + D-Mannose => H+ + D-mannose-6-phosphate + dADP | cytosol | 2.7.1.1, 2.7.1.2 | KN046818_1_3863 | -
dATP:D-glucosamine 6-phosphotransferase | dATP + GLUM => H+ + D-Glucosamine phosphate + dADP | cytosol | 2.7.1.1, 2.7.1.2 | KN046818_1_3863 | -
dATP:D-hexose 6-phosphotransferase | dATP + D-Hexose => dADP + D-Hexose 6-phosphate | cytosol | 2.7.1.1, 2.7.1.2 | KN046818_1_3863 | -
dATP:D-hexose 6-phosphotransferase | dATP + Sorbitol => H+ + dADP + Sorbitol 6-phosphate | cytosol | 2.7.1.1, 2.7.1.2 | KN046818_1_3863 | -
dATP:D-glucose 6-phosphotransferase | dATP + ALPHA-D-GLUCOSE => H+ + dADP + 6-O-phosphonato-alpha-D-glucopyranose | cytosol | 2.7.1.1, 2.7.1.2 | KN046818_1_3863 | -
dATP:D-glucose 6-phosphotransferase | beta-D-Glucose + dATP => H+ + dADP + beta-D-Glucose 6-phosphate | cytosol | 2.7.1.1, 2.7.1.2 | KN046818_1_3863 | -
dATP:D-fructose 6-phosphotransferase | D-Fructose + dATP => H+ + dADP + 6-O-phosphonato-beta-D-fructofuranose | cytosol | 2.7.1.1, 2.7.1.2 | KN046818_1_3863 | -
dATP:D-mannose 6-phosphotransferase | dATP + ALPHA-D-MANNOSE => H+ + D-mannose-6-phosphate + dADP | cytosol | 2.7.1.1, 2.7.1.2 | KN046818_1_3863 | -
dATP:D-mannose 6-phosphotransferase | dATP + beta-D-Mannose => H+ + D-mannose-6-phosphate + dADP | cytosol | 2.7.1.1, 2.7.1.2 | KN046818_1_3863 | -
dATP:D-glucosamine 6-phosphotransferase | dATP + beta-D-Glucosamine => H+ + D-Glucosamine phosphate + dADP | cytosol | 2.7.1.1, 2.7.1.2 | KN046818_1_3863 | -
dGTP:pyruvate 2-O-phosphotransferase | H+ + Phosphoenolpyruvate + dGDP => Pyruvate + dGTP | cytosol | 2.7.1.40 | KN046818_1_2513 or KN046818_1_2739 | -
NTP:pyruvate O2-phosphotransferase | H+ + Phosphoenolpyruvate + NDP => Pyruvate + NTP | cytosol | 2.7.1.40 | KN046818_1_2513 or KN046818_1_2739 | -
Ethanol:NAD+ oxidoreductase | NAD + Ethanol <=> H+ + NADH + Acetaldehyde | cytosol | 1.1.1.1 | KN046818_1_1669 or KN046818_1_2272 or KN046818_1_2368 or KN046818_1_2375 or KN046818_1_2583 or KN046818_1_3068 or KN046818_1_3426 or KN046818_1_3820 or KN046818_1_4698 | -
acetaldehyde:NAD+ oxidoreductase (CoA-acetylating) | NAD + CoA + Acetaldehyde <=> H+ + NADH + Acetyl-CoA | cytosol | 1.2.1.10 | KN046818_1_2497 or KN046818_1_2583 or KN046818_1_3818 | -
acetyl-CoA:phosphate acetyltransferase | Phosphate + Acetyl-CoA <=> CoA + Acetylphosphate | cytosol | 2.3.1.8 | KN046818_1_3381 or KN046818_1_3815 or KN046818_1_3912 | -
ATP:D-fructose 6-phosphotransferase | ATP + D-Fructose => H+ + ADP + D-fructose-6-phosphate | cytosol | 2.7.1.1, 2.7.1.2 | KN046818_1_1051 or KN046818_1_3863 | -
Glycerol:NAD+ oxidoreductase | NAD + Glycerol <=> H+ + NADH + D-Glyceraldehyde | cytosol | 1.1.1.1 | KN046818_1_1669 or KN046818_1_1714 or KN046818_1_1837 or KN046818_1_2166 or KN046818_1_2272 or KN046818_1_2368 or KN046818_1_2375 or KN046818_1_2583 or KN046818_1_3068 or KN046818_1_3127 or KN046818_1_3426 or KN046818_1_3820 or KN046818_1_3860 or KN046818_1_4698 or KN046818_1_672 or KN046818_1_985 | -
butanal:NAD+ oxidoreductase (CoA-acylating) | NAD + CoA + Butanal <=> H+ + NADH + Butyryl-CoA | cytosol | 1.2.1.10 | KN046818_1_2497 or KN046818_1_2583 or KN046818_1_3818 | -
ATP:D-mannose 6-phosphotransferase | ATP + D-Mannose => H+ + ADP + D-mannose-6-phosphate | cytosol | 2.7.1.1, 2.7.1.2 | KN046818_1_3863 | -
2-Phospho-D-glycerate 2,3-phosphomutase | 2-Phospho-D-glycerate <=> 3-Phosphoglycerate | cytosol | 5.4.2.12 | KN046818_1_1237 or KN046818_1_4458 | -
ATP:3-phospho-D-glycerate 1-phosphotransferase | ATP + 3-Phosphoglycerate <=> ADP + 1,3-Bisphospho-D-glycerate | cytosol | 2.7.2.3 | KN046818_1_3196 | -
D-Glyceraldehyde-3-phosphate:NAD+ oxidoreductase(phosphorylating) | Phosphate + NAD + Glyceraldehyde3-phosphate <=> H+ + NADH + 1,3-Bisphospho-D-glycerate | cytosol | 1.2.1.12 | KN046818_1_1716 or KN046818_1_1953 or KN046818_1_3195 | -
3-phospho-D-glycerate 1,2-phosphomutase | H+ + 1,3-Bisphospho-D-glycerate => DPG | cytosol | 5.4.2.11 | KN046818_1_1237 | -
2,3-bisphospho-D-glycerate 2-phosphohydrolase | H2O + DPG => Phosphate + 2 H+ + 3-Phosphoglycerate | cytosol | 5.4.2.11 | KN046818_1_1237 | -
D-Ribulose-5-phosphate 3-epimerase | D-Ribulose5-phosphate <=> D-Xylulose5-phosphate | cytosol | 5.1.3.1 | KN046818_1_4253 | -
D-Xylulose 5-phosphate D-glyceraldehyde-3-phosphate-lyase (adding phosphate; acetyl-phosphate-forming) | Phosphate + D-Xylulose5-phosphate => H2O + Acetylphosphate + Glyceraldehyde3-phosphate | cytosol | 4.1.2.9 | - | -
ATP:beta-D-glucose 6-phosphotransferase | beta-D-Glucose + ATP => H+ + ADP + beta-D-Glucose 6-phosphate | cytosol | 2.7.1.1, 2.7.1.2 | KN046818_1_3863 | -
ATP:D-glucosamine 6-phosphotransferase | ATP + GLUM => H+ + ADP + D-Glucosamine phosphate | cytosol | 2.7.1.1, 2.7.1.2 | KN046818_1_3863 | -
Retinol:NAD+ oxidoreductase | NAD + Retinol <=> H+ + NADH + Retinal | cytosol | 1.1.1.1 | KN046818_1_1669 or KN046818_1_2272 or KN046818_1_2368 or KN046818_1_2375 or KN046818_1_2583 or KN046818_1_3068 or KN046818_1_3426 or KN046818_1_3820 or KN046818_1_4698 | -
(R)-Mevalonate:NAD+ oxidoreductase | NADH + Mevaldate => NAD + Mevalonic acid | cytosol | 1.1.1.1 | KN046818_1_1669 or KN046818_1_2272 or KN046818_1_2368 or KN046818_1_2375 or KN046818_1_2583 or KN046818_1_3068 or KN046818_1_3426 or KN046818_1_3820 or KN046818_1_4698 | -
Propane-1,3-diol:NAD+ 1-oxidoreductase | H+ + NADH + Propanal <=> NAD + Optal | cytosol | 1.1.1.1 | KN046818_1_1669 or KN046818_1_2272 or KN046818_1_2368 or KN046818_1_2375 or KN046818_1_2583 or KN046818_1_3068 or KN046818_1_3426 or KN046818_1_3820 or KN046818_1_4698 | -
Phenylethylalcohol:NAD+ oxidoreductase | NAD + 2-phenylethanol <=> H+ + NADH + alpha-Tolualdehyde | cytosol | 1.1.1.1 | KN046818_1_1669 or KN046818_1_2272 or KN046818_1_2368 or KN046818_1_2375 or KN046818_1_2583 or KN046818_1_3068 or KN046818_1_3426 or KN046818_1_3820 or KN046818_1_4698 | -
ATP:D-hexose 6-phosphotransferase | ATP + D-Hexose => ADP + D-Hexose 6-phosphate | cytosol | 2.7.1.1, 2.7.1.2 | KN046818_1_3863 | -
ATP:D-hexose 6-phosphotransferase | ATP + Sorbitol => H+ + ADP + Sorbitol 6-phosphate | cytosol | 2.7.1.1, 2.7.1.2 | KN046818_1_3863 | -
3-Mercaptolactate:NAD+ oxidoreductase | NAD + 3-Mercaptolactate <=> H+ + NADH + Mercaptopyruvate | cytosol | 1.1.1.27 | KN046818_1_2086 or KN046818_1_2461 | -
3-Phospho-D-erythronate hydro-lyase | 3-Phospho-D-erythronate <=> H2O + Phosphoenol-4-deoxy-3-tetrulosonate | cytosol | 4.2.1.11 | KN046818_1_3455 | -
4-Hydroxyphenylethanol:NAD+ oxidoreductase | NAD + Tyrosol <=> H+ + NADH + 4-Hydroxyphenylacetaldehyde | cytosol | 1.1.1.1 | KN046818_1_1669 or KN046818_1_2272 or KN046818_1_2368 or KN046818_1_2375 or KN046818_1_2583 or KN046818_1_3068 or KN046818_1_3426 or KN046818_1_3820 or KN046818_1_4698 | -
rxn03282 | NAD + 5beta-Cholestane-3alpha,7alpha,26-triol <=> H+ + NADH + 3alpha,7alpha-Dihydroxy-5beta-cholestan-26-al | cytosol | 1.1.1.1 | KN046818_1_1669 or KN046818_1_2272 or KN046818_1_2368 or KN046818_1_2375 or KN046818_1_2583 or KN046818_1_3068 or KN046818_1_3426 or KN046818_1_3820 or KN046818_1_4698 | -
3,4-Dihydroxyphenylethyleneglycol:NAD+ oxidoreductase | NAD + 3,4-Dihydroxyphenylethyleneglycol <=> H+ + NADH + 3,4-Dihydroxymandelaldehyde | cytosol | 1.1.1.1 | KN046818_1_1669 or KN046818_1_2272 or KN046818_1_2368 or KN046818_1_2375 or KN046818_1_2583 or KN046818_1_3068 or KN046818_1_3426 or KN046818_1_3820 or KN046818_1_4698 | -
3-Methylbutanol:NAD(P) oxidoreductase | NAD + Isoamyl alcohol <=> H+ + NADH + 3-Methylbutanal | cytosol | 1.1.1.1 | KN046818_1_1669 or KN046818_1_2272 or KN046818_1_2368 or KN046818_1_2375 or KN046818_1_2583 or KN046818_1_3068 or KN046818_1_3426 or KN046818_1_3820 or KN046818_1_4698 | -
1-hydroxymethylnaphthalene:NAD+ oxidoreductase | NAD + 1-Naphthalenemethanol <=> H+ + NADH + 1-Naphthaldehyde | cytosol | 1.1.1.1 | KN046818_1_1669 or KN046818_1_2272 or KN046818_1_2368 or KN046818_1_2375 or KN046818_1_2583 or KN046818_1_3068 or KN046818_1_3426 or KN046818_1_3820 or KN046818_1_4698 | -
(2-naphthyl)methanol:NAD+ oxidoreductase | NAD + (2-Naphthyl)methanol <=> H+ + NADH + 2-Naphthaldehyde | cytosol | 1.1.1.1 | KN046818_1_1669 or KN046818_1_2272 or KN046818_1_2368 or KN046818_1_2375 or KN046818_1_2583 or KN046818_1_3068 or KN046818_1_3426 or KN046818_1_3820 or KN046818_1_4698 | -
Trichloroethanol:NAD+ oxidoreductase | H+ + NADH + Chloral hydrate => H2O + NAD + Trichloroethanol | cytosol | 1.1.1.1 | KN046818_1_1669 or KN046818_1_2272 or KN046818_1_2368 or KN046818_1_2375 or KN046818_1_2583 or KN046818_1_3068 or KN046818_1_3426 or KN046818_1_3820 or KN046818_1_4698 | -
alcophosphamide:NAD+ oxidoreductase | H+ + NADH + Aldophosphamide <=> NAD + Alcophosphamide | cytosol | 1.1.1.1 | KN046818_1_1669 or KN046818_1_2272 or KN046818_1_2368 or KN046818_1_2375 or KN046818_1_2583 or KN046818_1_3068 or KN046818_1_3426 or KN046818_1_3820 or KN046818_1_4698 | -
2-phenyl-1,3-propanediol monocarbamate:NAD+ oxidoreductase | NAD + 2-Phenyl-1,3-propanediol monocarbamate <=> H+ + NADH + 3-Carbamoyl-2-phenylpropionaldehyde | cytosol | 1.1.1.1 | KN046818_1_1669 or KN046818_1_2272 or KN046818_1_2368 or KN046818_1_2375 or KN046818_1_2583 or KN046818_1_3068 or KN046818_1_3426 or KN046818_1_3820 or KN046818_1_4698 | -
4-hydroxy-5-phenyltetrahydro-1,3-oxazin-2-one:NAD+ oxidoreductase | NAD + 4-Hydroxy-5-phenyltetrahydro-1,3-oxazin-2-one <=> H+ + NADH + 5-Phenyl-1,3-oxazinane-2,4-dione | cytosol | 1.1.1.1 | KN046818_1_1669 or KN046818_1_2272 or KN046818_1_2368 or KN046818_1_2375 or KN046818_1_2583 or KN046818_1_3068 or KN046818_1_3426 or KN046818_1_3820 or KN046818_1_4698 | -
trans-3-Chloro-2-propene-1-ol:NAD+ oxidoreductase | NAD + trans-3-Chloro-2-propene-1-ol <=> H+ + NADH + 3-Chloroallyl aldehyde | cytosol | 1.1.1.1 | KN046818_1_1669 or KN046818_1_2272 or KN046818_1_2368 or KN046818_1_2375 or KN046818_1_2583 or KN046818_1_3068 or KN046818_1_3426 or KN046818_1_3820 or KN046818_1_4698 | -
cis-3-Chloro-2-propene-1-ol:NAD+ oxidoreductase | NAD + cis-3-Chloro-2-propene-1-ol <=> H+ + NADH + cis-3-Chloroallyl aldehyde | cytosol | 1.1.1.1 | KN046818_1_1669 or KN046818_1_2272 or KN046818_1_2368 or KN046818_1_2375 or KN046818_1_2583 or KN046818_1_3068 or KN046818_1_3426 or KN046818_1_3820 or KN046818_1_4698 | -
ATP:D-fructose 6-phosphotransferase | ATP + D-Fructose => H+ + ADP + 6-O-phosphonato-beta-D-fructofuranose | cytosol | 2.7.1.1, 2.7.1.2 | KN046818_1_1051 or KN046818_1_3863 | -
ATP:D-mannose 6-phosphotransferase | ATP + ALPHA-D-MANNOSE => H+ + ADP + D-mannose-6-phosphate | cytosol | 2.7.1.1, 2.7.1.2 | KN046818_1_3863 | -
ATP:D-mannose 6-phosphotransferase | ATP + beta-D-Mannose => H+ + ADP + D-mannose-6-phosphate | cytosol | 2.7.1.1, 2.7.1.2 | KN046818_1_3863 | -
ATP:alpha-D-glucose 6-phosphotransferase | ATP + ALPHA-D-GLUCOSE => H+ + ADP + 6-O-phosphonato-alpha-D-glucopyranose | cytosol | 2.7.1.1, 2.7.1.2 | KN046818_1_3863 | -
ATP:D-glucosamine 6-phosphotransferase | ATP + beta-D-Glucosamine => H+ + ADP + D-Glucosamine phosphate | cytosol | 2.7.1.1, 2.7.1.2 | KN046818_1_3863 | -
ATP:D-fructose 6-phosphotransferase | ATP + FRUCTOSE => H+ + ADP + 6-O-phosphonato-beta-D-fructofuranose | cytosol | 2.7.1.1, 2.7.1.2 | KN046818_1_1051 or KN046818_1_3863 | -

Genes: KN046818_1_2513, KN046818_1_2739, KN046818_1_2497, KN046818_1_2583, KN046818_1_3818, KN046818_1_3381, KN046818_1_3815, KN046818_1_3912, KN046818_1_3863, KN046818_1_3455, KN046818_1_2086, KN046818_1_2461, KN046818_1_1898, KN046818_1_1669, KN046818_1_2272, KN046818_1_2368, KN046818_1_2375, KN046818_1_3068, KN046818_1_3426, KN046818_1_3820, KN046818_1_4698, KN046818_1_1051, KN046818_1_329, KN046818_1_2737, KN046818_1_1714, KN046818_1_1837, KN046818_1_2166, KN046818_1_3127, KN046818_1_3860, KN046818_1_672, KN046818_1_985, KN046818_1_1716, KN046818_1_1953, KN046818_1_3195, KN046818_1_3196, KN046818_1_1237, KN046818_1_4458, KN046818_1_4253, KN046818_1_1250